alpha-Linolenic acid metabolism in Rhizobium etli (strain CIAT 652)
Subsystem of Path2Models BMID000000142010, a genome-scale metabolic model of Rhizobium etli (strain CIAT 652). It holds 7 reactions and 16 genes.
The model assigns no subsystems; reactions are grouped by the KEGG pathway of their KEGG reaction, so a group may be only a fragment of its pathway. Arrows are two-way because the pipeline did not curate directions.

- CoA + OPC4-3-ketoacyl-CoA ⇌ acetyl-CoA(4-) + jasmonoyl-CoA in the intracellular. R07899 (EC 2.3.1.16), encoded by RHECIAT_PA0000156 or MetaCyc_GH4T_5944_MONOMER or MetaCyc_GH4T_631_MONOMER.
- H2O + jasmonoyl-CoA ⇌ H(+) + CoA + (+)-7-iso-jasmonate in the intracellular. R07902 (EC 3.1.2.20, 3.2.1.-), encoded by MetaCyc_GH4T_2655_MONOMER or MetaCyc_GH4T_3466_MONOMER or MetaCyc_GH4T_4219_MONOMER or MetaCyc_GH4T_4257_MONOMER.
- CoA + OPC6-3-ketoacyl-CoA ⇌ acetyl-CoA(4-) + OPC4-CoA in the intracellular. R07895 (EC 2.3.1.16), encoded by RHECIAT_PA0000156 or MetaCyc_GH4T_5944_MONOMER or MetaCyc_GH4T_631_MONOMER.
- CoA + OPC8-3-ketoacyl-CoA ⇌ acetyl-CoA(4-) + OPC6-CoA in the intracellular. R07891 (EC 2.3.1.16), encoded by RHECIAT_PA0000156 or MetaCyc_GH4T_5944_MONOMER or MetaCyc_GH4T_631_MONOMER.
- H2O + OPC4-trans-2-enoyl-CoA ⇌ OPC4-3-hydroxyacyl-CoA in the intracellular. R07897 (EC 4.2.1.17, 4.2.1.74), encoded by MetaCyc_GH4T_632_MONOMER or MetaCyc_GH4T_3191_MONOMER or MetaCyc_GH4T_3192_MONOMER or MetaCyc_GH4T_5339_MONOMER or MetaCyc_GH4T_394_MONOMER or MetaCyc_GH4T_644_MONOMER or MetaCyc_GH4T_997_MONOMER or MetaCyc_GH4T_1641_MONOMER or MetaCyc_GH4T_1795_MONOMER.
- H2O + OPC6-trans-2-enoyl-CoA ⇌ OPC6-3-hydroxyacyl-CoA in the intracellular. R07893 (EC 4.2.1.17, 4.2.1.74), encoded by MetaCyc_GH4T_632_MONOMER or MetaCyc_GH4T_3191_MONOMER or MetaCyc_GH4T_3192_MONOMER or MetaCyc_GH4T_5339_MONOMER or MetaCyc_GH4T_394_MONOMER or MetaCyc_GH4T_644_MONOMER or MetaCyc_GH4T_997_MONOMER or MetaCyc_GH4T_1641_MONOMER or MetaCyc_GH4T_1795_MONOMER.
- H2O + OPC8-trans-2-enoyl-CoA ⇌ OPC8-3-hydroxyacyl-CoA in the intracellular. R07889 (EC 4.2.1.17, 4.2.1.74), encoded by MetaCyc_GH4T_632_MONOMER or MetaCyc_GH4T_3191_MONOMER or MetaCyc_GH4T_3192_MONOMER or MetaCyc_GH4T_5339_MONOMER or MetaCyc_GH4T_394_MONOMER or MetaCyc_GH4T_644_MONOMER or MetaCyc_GH4T_997_MONOMER or MetaCyc_GH4T_1641_MONOMER or MetaCyc_GH4T_1795_MONOMER.

Genes: RHECIAT_PA0000156, MetaCyc_GH4T_5944_MONOMER, MetaCyc_GH4T_631_MONOMER, MetaCyc_GH4T_2655_MONOMER, MetaCyc_GH4T_3466_MONOMER, MetaCyc_GH4T_4219_MONOMER, MetaCyc_GH4T_4257_MONOMER, MetaCyc_GH4T_632_MONOMER, MetaCyc_GH4T_3191_MONOMER, MetaCyc_GH4T_3192_MONOMER, MetaCyc_GH4T_5339_MONOMER, MetaCyc_GH4T_394_MONOMER, MetaCyc_GH4T_644_MONOMER, MetaCyc_GH4T_997_MONOMER, MetaCyc_GH4T_1641_MONOMER, MetaCyc_GH4T_1795_MONOMER